A KEGG organism pathway
Organism: Dokdonia sp. Dokd-P16 (Prokaryotes > Bacteria > Bacteroidota > Dokdonia)
The steps and any description are KEGG's general ones. This genome's genes are matched to them by orthology.

Reaction sequence 1
(1) ADP => dADP. dADP + Thioredoxin disulfide + H2O <=> Thioredoxin + ADP (R02017, EC 1.17.4.1). Catalysed by ribonucleoside-diphosphate reductase alpha chain: DCS32_04450; ribonucleoside-diphosphate reductase beta chain: DCS32_04455.
(2) dADP <=> dATP. ATP + dADP <=> ADP + dATP (R01137, EC 2.7.4.6). Catalysed by nucleoside-diphosphate kinase: DCS32_01300.
(3) New starting compound: GDP => dGDP. dGDP + Thioredoxin disulfide + H2O <=> GDP + Thioredoxin (R02019, EC 1.17.4.1). Catalysed by ribonucleoside-diphosphate reductase alpha chain: DCS32_04450; ribonucleoside-diphosphate reductase beta chain: DCS32_04455.
(4) dGDP <=> dGTP. ATP + dGDP <=> ADP + dGTP (R01857, EC 2.7.4.6). Catalysed by nucleoside-diphosphate kinase: DCS32_01300.
(5) New starting compound: CDP => dCDP. dCDP + Thioredoxin disulfide + H2O <=> Thioredoxin + CDP (R02024, EC 1.17.4.1). Catalysed by ribonucleoside-diphosphate reductase alpha chain: DCS32_04450; ribonucleoside-diphosphate reductase beta chain: DCS32_04455.
(6) dCDP <=> dCTP. ATP + dCDP <=> ADP + dCTP (R02326, EC 2.7.4.6). Catalysed by nucleoside-diphosphate kinase: DCS32_01300.
(7) New starting compound: UDP <=> dUDP. dUDP + Thioredoxin disulfide + H2O <=> Thioredoxin + UDP (R02018, EC 1.17.4.1). Catalysed by ribonucleoside-diphosphate reductase alpha chain: DCS32_04450; ribonucleoside-diphosphate reductase beta chain: DCS32_04455.
(8) dUDP <=> dUTP. ATP + dUDP <=> ADP + dUTP (R02331, EC 2.7.4.6). Catalysed by nucleoside-diphosphate kinase: DCS32_01300.

Reaction sequence 2
(1) IMP => Xanthosine 5'-phosphate. IMP + NAD+ + H2O <=> Xanthosine 5'-phosphate + NADH + H+ (R01130, EC 1.1.1.205). Catalysed by IMP dehydrogenase: DCS32_12565.
(2) Xanthosine 5'-phosphate => GMP. ATP + Xanthosine 5'-phosphate + Ammonia <=> AMP + Diphosphate + GMP (R01230, EC 6.3.5.2). Catalysed by GMP synthase (glutamine-hydrolysing): DCS32_12185. Alternatively: ATP + Xanthosine 5'-phosphate + L-Glutamine + H2O <=> AMP + Diphosphate + GMP + L-Glutamate (R01231, EC 6.3.5.2). Catalysed by GMP synthase (glutamine-hydrolysing): DCS32_12185.
(3) GMP <=> GDP. ATP + GMP <=> ADP + GDP (R00332, EC 2.7.4.8). Catalysed by guanylate kinase: DCS32_05765.
(4) GDP <=> GTP. ATP + GDP <=> ADP + GTP (R00330, EC 2.7.4.6). Catalysed by nucleoside-diphosphate kinase: DCS32_01300.

Reaction sequence 3
(1) UMP <=> UDP. ATP + UMP <=> ADP + UDP (R00158, EC 2.7.4.22). Catalysed by uridylate kinase: DCS32_08580.
(2) UDP <=> UTP. ATP + UDP <=> ADP + UTP (R00156, EC 2.7.4.6). Catalysed by nucleoside-diphosphate kinase: DCS32_01300.
(3) UTP => CTP. ATP + UTP + Ammonia <=> ADP + Orthophosphate + CTP (R00571, EC 6.3.4.2). Catalysed by CTP synthase: DCS32_12570. Alternatively: ATP + UTP + L-Glutamine + H2O <=> ADP + Orthophosphate + CTP + L-Glutamate (R00573, EC 6.3.4.2). Catalysed by CTP synthase: DCS32_12570.
(4) CTP <=> CDP. ATP + CDP <=> ADP + CTP (R00570, EC 2.7.4.6). Catalysed by nucleoside-diphosphate kinase: DCS32_01300.

Reaction sequence 4
(1) IMP => N6-(1,2-Dicarboxyethyl)-AMP. GTP + IMP + L-Aspartate <=> GDP + Orthophosphate + N6-(1,2-Dicarboxyethyl)-AMP (R01135, EC 6.3.4.4). Catalysed by adenylosuccinate synthase: DCS32_11475.
(2) N6-(1,2-Dicarboxyethyl)-AMP => AMP. N6-(1,2-Dicarboxyethyl)-AMP <=> Fumarate + AMP (R01083, EC 4.3.2.2). Catalysed by adenylosuccinate lyase: DCS32_14875.
(3) AMP <=> ADP. ATP + AMP <=> 2 ADP (R00127, EC 2.7.4.3). Catalysed by adenylate kinase: DCS32_09330.
(4) ADP <=> ATP. ATP + NDP <=> ADP + Nucleoside triphosphate (R00331, EC 2.7.4.6). Catalysed by nucleoside-diphosphate kinase: DCS32_01300.

Reaction sequence 5 (genes listed for only part of it)
(1) UDP <=> dUDP. Reaction R02018 (DCS32_04450, DCS32_04455), as in step 7 of reaction sequence 1.
(2) dUDP <=> dUTP. Reaction R02331 (DCS32_01300), as in step 8 of reaction sequence 1.
(3) dUTP => dUMP. dUTP + H2O <=> dUMP + Diphosphate (R02100, EC 3.6.1.23). Catalysed by dUTP diphosphatase: DCS32_05845.
(4) dUMP => dTMP. dUMP + 5,10-Methylenetetrahydrofolate <=> Dihydrofolate + dTMP (R02101, EC 2.1.1.45). Catalysed by thymidylate synthase: DCS32_08135.
(5) dTMP => dTDP. Reaction R02094. No gene is listed for this step.
(6) dTDP <=> dTTP. ATP + dTDP <=> ADP + dTTP (R02093, EC 2.7.4.6). Catalysed by nucleoside-diphosphate kinase: DCS32_01300.

Reaction sequence 6 (genes listed for only part of it)
(1) GMP => Guanosine. GMP + H2O <=> Guanosine + Orthophosphate (R01227, EC 3.1.3.5). Catalysed by 5'-nucleotidase: DCS32_09935; 5'/3'-nucleotidase: DCS32_09025.
(2) Guanosine <=> Guanine. Guanosine + Orthophosphate <=> Guanine + alpha-D-Ribose 1-phosphate (R02147, EC 2.4.2.1). Catalysed by purine-nucleoside phosphorylase: DCS32_08860.
(3) Guanine => Xanthine. Guanine + H2O <=> Xanthine + Ammonia (R01676, EC 3.5.4.3). Catalysed by guanine deaminase: DCS32_14040.
(4) Xanthine => Urate. Reaction R02103 or R02107. No gene is listed for this step.

Further reactions
  IMP => Inosine. IMP + H2O <=> Inosine + Orthophosphate (R01126, EC 3.1.3.5). Catalysed by 5'-nucleotidase: DCS32_09935; 5'/3'-nucleotidase: DCS32_09025.
  AMP => Adenosine. AMP + H2O <=> Adenosine + Orthophosphate (R00183, EC 3.1.3.5). Catalysed by 5'-nucleotidase: DCS32_09935; 5'/3'-nucleotidase: DCS32_09025.
  Inosine <=> Hypoxanthine. Inosine + Orthophosphate <=> Hypoxanthine + alpha-D-Ribose 1-phosphate (R01863, EC 2.4.2.1). Catalysed by purine-nucleoside phosphorylase: DCS32_08860.
  Adenine <=> AMP. AMP + Diphosphate <=> Adenine + 5-Phospho-alpha-D-ribose 1-diphosphate (R00190, EC 2.4.2.7). Catalysed by adenine phosphoribosyltransferase: DCS32_15245.
  Adenine => Hypoxanthine. Adenine + H2O <=> Hypoxanthine + Ammonia (R01244, EC 3.5.4.2). Catalysed by adenine deaminase: DCS32_03740.
  dGTP => Deoxyguanosine. dGTP + H2O <=> Deoxyguanosine + Triphosphate (R01856, EC 3.1.5.1). Catalysed by dGTPase: DCS32_04340.
  dGMP => Deoxyguanosine. dGMP + H2O <=> Deoxyguanosine + Orthophosphate (R01968, EC 3.1.3.5). Catalysed by 5'-nucleotidase: DCS32_09935; 5'/3'-nucleotidase: DCS32_09025.
  Deoxyguanosine <=> Guanine. Deoxyguanosine + Orthophosphate <=> Guanine + 2-Deoxy-D-ribose 1-phosphate (R01969, EC 2.4.2.1). Catalysed by purine-nucleoside phosphorylase: DCS32_08860.
  dGMP <=> dGDP. ATP + dGMP <=> ADP + dGDP (R02090, EC 2.7.4.8). Catalysed by guanylate kinase: DCS32_05765.
  Uracil => UMP. UMP + Diphosphate <=> Uracil + 5-Phospho-alpha-D-ribose 1-diphosphate (R00966, EC 2.4.2.9). Catalysed by uracil phosphoribosyltransferase: DCS32_15895; pyrimidine operon attenuation protein / uracil phosphoribosyltransferase: DCS32_02060, DCS32_13040.
  UMP => Uridine. UMP + H2O <=> Uridine + Orthophosphate (R00963, EC 3.1.3.5). Catalysed by 5'-nucleotidase: DCS32_09935; 5'/3'-nucleotidase: DCS32_09025.
  Uridine => UMP. ATP + Uridine <=> ADP + UMP (R00964, EC 2.7.1.48). Catalysed by uridine kinase: DCS32_07680.
  Uridine => UMP. GTP + Uridine <=> GDP + UMP (R00968, EC 2.7.1.48). Catalysed by uridine kinase: DCS32_07680.
  Uridine <=> Uracil. Uridine + Orthophosphate <=> Uracil + alpha-D-Ribose 1-phosphate (R01876, EC 2.4.2.3). Catalysed by uridine phosphorylase: DCS32_14755.
  CMP => Cytidine. CMP + H2O <=> Cytidine + Orthophosphate (R00511, EC 3.1.3.5). Catalysed by 5'-nucleotidase: DCS32_09935; 5'/3'-nucleotidase: DCS32_09025.
  Cytidine => CMP. ATP + Cytidine <=> ADP + CMP (R00513, EC 2.7.1.48). Catalysed by uridine kinase: DCS32_07680.
  CMP <=> CDP. ATP + CMP <=> ADP + CDP (R00512, EC 2.7.4.25). Catalysed by CMP/dCMP kinase: DCS32_10855.
  Cytidine => CMP. GTP + Cytidine <=> GDP + CMP (R00517, EC 2.7.1.48). Catalysed by uridine kinase: DCS32_07680.
  Cytidine => Uridine. Cytidine + H2O <=> Uridine + Ammonia (R01878, EC 3.5.4.5). Catalysed by cytidine deaminase: DCS32_09190.
  dCMP => dUMP. dCMP + H2O <=> dUMP + Ammonia (R01663, EC 3.5.4.12). Catalysed by dCMP deaminase: DCS32_07185.
  dUMP => Deoxyuridine. dUMP + H2O <=> Deoxyuridine + Orthophosphate (R02102, EC 3.1.3.5). Catalysed by 5'-nucleotidase: DCS32_09935; 5'/3'-nucleotidase: DCS32_09025.
  Deoxyuridine => dUMP. ATP + Deoxyuridine <=> ADP + dUMP (R02099, EC 2.7.1.21). Catalysed by thymidine kinase: DCS32_05435.
  dCMP => Deoxycytidine. dCMP + H2O <=> Deoxycytidine + Orthophosphate (R01664, EC 3.1.3.5). Catalysed by 5'-nucleotidase: DCS32_09935; 5'/3'-nucleotidase: DCS32_09025.
  Deoxycytidine => dCMP. ATP + Deoxycytidine <=> ADP + dCMP (R01666, EC 2.7.1.74). Catalysed by deoxyadenosine/deoxycytidine kinase: DCS32_08215.
  dCMP <=> dCDP. ATP + dCMP <=> ADP + dCDP (R01665, EC 2.7.4.25). Catalysed by CMP/dCMP kinase: DCS32_10855.
  Deoxycytidine => Deoxyuridine. Deoxycytidine + H2O <=> Deoxyuridine + Ammonia (R02485, EC 3.5.4.5). Catalysed by cytidine deaminase: DCS32_09190.
  dTMP => Thymidine. dTMP + H2O <=> Thymidine + Orthophosphate (R01569, EC 3.1.3.5). Catalysed by 5'-nucleotidase: DCS32_09935; 5'/3'-nucleotidase: DCS32_09025.
  Thymidine => dTMP. ATP + Thymidine <=> ADP + dTMP (R01567, EC 2.7.1.21). Catalysed by thymidine kinase: DCS32_05435.
  dTTP => dTMP. dTTP + H2O <=> dTMP + Diphosphate (R11323, EC 3.6.1.-). Catalysed by nucleoside triphosphate pyrophosphatase: maf (DCS32_00180).
  Adenosine <=> Adenine. Adenosine + Orthophosphate <=> Adenine + alpha-D-Ribose 1-phosphate (R01561, EC 2.4.2.1). Catalysed by purine-nucleoside phosphorylase: DCS32_08860.
  Xanthosine 5'-phosphate => Xanthosine. Xanthosine 5'-phosphate + H2O <=> Xanthosine + Orthophosphate (R02719, EC 3.1.3.5). Catalysed by 5'-nucleotidase: DCS32_09935; 5'/3'-nucleotidase: DCS32_09025.
  Xanthosine <=> Xanthine. Xanthosine + Orthophosphate <=> Xanthine + alpha-D-Ribose 1-phosphate (R02297, EC 2.4.2.1). Catalysed by purine-nucleoside phosphorylase: DCS32_08860.
  UTP => UMP. UTP + H2O <=> UMP + Diphosphate (R00662, EC 3.6.1.-). Catalysed by nucleoside triphosphate pyrophosphatase: maf.
  CTP => CMP. CTP + H2O <=> CMP + Diphosphate (R00515, EC 3.6.1.-). Catalysed by nucleoside triphosphate pyrophosphatase: maf.
  XTP => Xanthosine 5'-phosphate. XTP + H2O <=> Xanthosine 5'-phosphate + Diphosphate (R02720, EC 3.6.1.66). Catalysed by XTP/dITP diphosphohydrolase: DCS32_14345.
  dIDP <=> dITP. ATP + dIDP <=> ADP + dITP (R03530, EC 2.7.4.6). Catalysed by nucleoside-diphosphate kinase: DCS32_01300.
  dITP => 2'-Deoxyinosine 5'-phosphate. dITP + H2O <=> 2'-Deoxyinosine 5'-phosphate + Diphosphate (R03531, EC 3.6.1.66). Catalysed by XTP/dITP diphosphohydrolase: DCS32_14345.
  2'-Deoxyinosine 5'-phosphate => Deoxyinosine. 2'-Deoxyinosine 5'-phosphate + H2O <=> Deoxyinosine + Orthophosphate (R12958, EC 3.1.3.5). Catalysed by 5'-nucleotidase: DCS32_09935; 5'/3'-nucleotidase: DCS32_09025.
  Deoxyinosine <=> Hypoxanthine. Deoxyinosine + Orthophosphate <=> Hypoxanthine + 2-Deoxy-D-ribose 1-phosphate (R02748, EC 2.4.2.1). Catalysed by purine-nucleoside phosphorylase: DCS32_08860.
  IDP <=> ITP. ATP + IDP <=> ADP + ITP (R00722, EC 2.7.4.6). Catalysed by nucleoside-diphosphate kinase: DCS32_01300.
  dAMP <=> dADP. ATP + dAMP <=> ADP + dADP (R01547, EC 2.7.4.3). Catalysed by adenylate kinase: DCS32_09330.
  dAMP => Deoxyadenosine. dAMP + H2O <=> Deoxyadenosine + Orthophosphate (R02088, EC 3.1.3.5). Catalysed by 5'-nucleotidase: DCS32_09935; 5'/3'-nucleotidase: DCS32_09025.
  Deoxyadenosine => dAMP. ATP + Deoxyadenosine <=> ADP + dAMP (R02089, EC 2.7.1.76). Catalysed by deoxyadenosine/deoxycytidine kinase: DCS32_08215.
  Deoxyadenosine <=> Adenine. Deoxyadenosine + Orthophosphate <=> Adenine + 2-Deoxy-D-ribose 1-phosphate (R02557, EC 2.4.2.1). Catalysed by purine-nucleoside phosphorylase: DCS32_08860.

This pathway is Nucleotide metabolism - Dokdonia sp. Dokd-P16.
KEGG pathway dod01232
Class: Pathway map

Modules complete in this genome
  Adenine ribonucleotide biosynthesis, IMP => ADP,ATP (M00049)
  Guanine ribonucleotide biosynthesis, IMP => GDP,GTP (M00050)
  Pyrimidine ribonucleotide biosynthesis, UMP => UDP/UTP,CDP/CTP (M00052)
  Deoxyribonucleotide biosynthesis, ADP/GDP/CDP/UDP => dATP/dGTP/dCTP/dUTP (M00053)
